Path2Models BMID000000141914: Propanoate metabolism
Organism: Brucella melitensis biotype 2 (strain ATCC 23457)
22 reactions and 23 genes.
The model assigns no subsystems; reactions are grouped by the KEGG pathway of their KEGG reaction, so a group may be only a fragment of its pathway. Arrows are two-way because the pipeline did not curate directions.

- CoA + acetoacetyl-CoA(4-) ⇌ 2 acetyl-CoA(4-) in the intracellular. Acetyl-CoA:acetyl-CoA C-acetyltransferase (EC 2.3.1.16, 2.3.1.9), encoded by BMEA_A1822 or BMEA_B0427 or BMEA_B0773.
- CoA + 3-oxopropanoate + NAD(+) ⇌ NADH(2-) + CO(2) + acetyl-CoA(4-) in the intracellular. 3-Oxopropanoate:NAD+ oxidoreductase (decarboxylating, CoA-acetylating) (EC 1.2.1.-, 1.2.1.18, 1.2.1.27), encoded by BMEA_A1881.
- CO(2) + acetyl-CoA(4-) + NADPH ⇌ CoA + 3-oxopropanoate + NADP(+) in the intracellular. 3-Oxopropanoate:NADP+ oxidoreductase (decarboxylating, CoA-acetylating) (EC 1.2.1.-, 1.2.1.18), encoded by BMEA_A1881.
- 3-oxopropanoate + L-alanine zwitterion ⇌ beta-alanine zwitterion + pyruvate in the intracellular. L-Alanine:3-oxopropanoate aminotransferase (EC 2.6.1.18), encoded by BMEA_B0909.
- 3-oxopropanoate + L-glutamate ⇌ beta-alanine zwitterion + 2-oxoglutarate in the intracellular. beta-alanine:2-oxoglutarate aminotransferase (EC 2.6.1.19, 2.6.1.55), encoded by BMEA_B0909.
- H(+) + malonyl-CoA(5-) + NADPH ⇌ CoA + 3-oxopropanoate + NADP(+) in the intracellular. 3-oxopropanoate:NADP+ oxidoreductase (CoA-malonylating) (EC 1.2.1.-, 1.2.1.18, 1.2.1.75), encoded by BMEA_A1881.
- H(+) + acetone + NADPH ⇌ propan-2-ol + NADP(+) in the intracellular. Propan-2-ol:NADP+ oxidoreductase (EC 1.1.1.2, 1.1.1.80), encoded by MetaCyc_GJOX_2543_MONOMER.
- H(+) + malonyl-CoA(5-) + ADP + phosphate ⇌ acetyl-CoA(4-) + ATP + bicarbonate in the intracellular. Acetyl-CoA:carbon-dioxide ligase (ADP-forming) (EC 6.4.1.2), encoded by BMEA_A0945 or BMEA_A0946 or BMEA_A2092 or BMEA_A2167.
- H(+) + (S)-methylmalonyl-CoA(5-) + ADP + phosphate ⇌ ATP + bicarbonate + propionyl-CoA(4-) in the intracellular. Propanoyl-CoA:carbon-dioxide ligase (ADP-forming) (EC 6.4.1.3), encoded by BMEA_A1233.
- CoA + NAD(+) + (S)-methylmalonate semialdehyde ⇌ NADH(2-) + CO(2) + propionyl-CoA(4-) in the intracellular. (S)-Methylmalonate semialdehyde:NAD+ oxidoreductase (CoA-propanoylating) (EC 1.2.1.27), encoded by BMEA_A1881.
- H(+) + NADH(2-) + (R)-methylmalonyl-CoA(5-) ⇌ CoA + NAD(+) + (S)-methylmalonate semialdehyde in the intracellular. 3-Oxopropanoate:NAD+ oxidoreductase (decarboxylating, CoA-acetylating) (EC 1.2.1.18), encoded by BMEA_A1881.
- H(+) + NADH(2-) + propanal ⇌ propan-1-ol + NAD(+) in the intracellular. Propane-1,3-diol:NAD+ 1-oxidoreductase (EC 1.1.1.1, 1.1.1.202), encoded by MetaCyc_GJOX_202_MONOMER.
- H(+) + AMP + propionyl-CoA(4-) ⇌ CoA + propanoyl-AMP(1-) in the intracellular. Propionyladenylate:CoA propionyltransferase (EC 6.2.1.1, 6.2.1.17), encoded by BMEA_A1784 or BMEA_A1861.
- H(+) + ATP + propionate ⇌ diphosphate(3-) + propanoyl-AMP(1-) in the intracellular. ATP:propanoate adenylyltransferase (EC 2.8.3.1, 6.2.1.1, 6.2.1.17), encoded by BMEA_A1784 or BMEA_A1861.
- H2O + acryloyl-CoA(4-) ⇌ 3-hydroxypropanoyl-CoA(4-) in the intracellular. 3-Hydroxypropionyl-CoA hydro-lyase (EC 4.2.1.116, 4.2.1.17), encoded by BMEA_A2245 or BMEA_B0772.
- H(+) + CoA + 3-hydroxypropanoate ⇌ 3-hydroxypropanoyl-CoA(4-) + H2O in the intracellular. R03158 (EC 3.1.2.4), encoded by MetaCyc_GJOX_770_MONOMER.
- methylglyoxal + phosphate ⇌ glycerone phosphate in the intracellular. glycerone-phosphate phosphate-lyase (methylglyoxal-forming) (EC 4.2.3.3), encoded by BMEA_B1033.
- ATP + propionate ⇌ propanoyl phosphate + ADP in the intracellular. ATP:propanoate phosphotransferase (EC 2.7.2.1, 2.7.2.15), encoded by BMEA_B0367.
- ADP + phosphate + succinyl-CoA(5-) ⇌ CoA + succinate(2-) + ATP in the intracellular. Succinate:CoA ligase (ADP-forming) (EC 6.2.1.4, 6.2.1.5), encoded by BMEA_A1982 or BMEA_A1983.
- H(+) + CoA + succinate(2-) + GTP ⇌ GDP(2-) + phosphate + succinyl-CoA(5-) in the intracellular. Succinate:CoA ligase (GDP-forming) (EC 6.2.1.4), encoded by BMEA_A1982 or BMEA_A1983.
- succinyl-CoA(5-) ⇌ (R)-methylmalonyl-CoA(5-) in the intracellular. (R)-Methylmalonyl-CoA CoA-carbonylmutase (EC 5.4.99.2), encoded by BMEA_A1234.
- (R)-methylmalonyl-CoA(5-) ⇌ (S)-methylmalonyl-CoA(5-) in the intracellular. Methylmalonyl-CoA epimerase (EC 5.1.99.1), encoded by BMEA_A0860.

Genes: BMEA_A1982, BMEA_A1983, BMEA_A1822, BMEA_B0427, BMEA_B0773, BMEA_A1234, BMEA_A0860, BMEA_A1233, BMEA_A1881, BMEA_A2245, BMEA_B0772, BMEA_B0909, BMEA_B1033, BMEA_A0945, BMEA_A0946, BMEA_A2092, BMEA_A2167, BMEA_A1784, BMEA_A1861, BMEA_B0367, MetaCyc_GJOX_770_MONOMER, MetaCyc_GJOX_202_MONOMER, MetaCyc_GJOX_2543_MONOMER